One subsystem of HOT1A3_6OrMore_nogap_model_SEED_model (wosnat/HOT1A3-model), a genome-scale metabolic model of an organism or community that the file does not name: 9 reactions and 8 genes.
The model file names no subsystems; reactions are grouped by the subsystem or pathway that their identifiers have in BiGG, VMH, KEGG or MetaCyc, so a group may be only a fragment of its pathway.

1. 6-Phospho-D-glucono-1,5-lactone lactonohydrolase, EC 3.1.1.31
   H2O + 6-phospho-D-glucono-1-5-lactone → H+ + 6-Phospho-D-gluconate  (cytosol_0)
   Genes: ACZ81_RS11750

2. 6 Phospho D gluconate hydro lyase2 dehydro 3 deoxy 6 phospho D gluconate forming, EC 4.2.1.12
   6-Phospho-D-gluconate → H2O + 2-Keto-3-deoxy-6-phosphogluconate  (cytosol_0)
   Genes: ACZ81_RS11745

3. 6-Phospho-D-gluconate:NADP+ 2-oxidoreductase (decarboxylating), EC 1.1.1.351, 1.1.1.44
   NADP + 6-Phospho-D-gluconate → NADPH + CO2 + D-Ribulose5-phosphate  (cytosol_0)
   Genes: ACZ81_RS11705

4. D ribose 5 phosphate aldose ketose isomerase, EC 5.3.1.6
   ribose-5-phosphate ⇌ D-Ribulose5-phosphate  (cytosol_0)
   Genes: ACZ81_RS14590

5. D-Ribulose-5-phosphate 3-epimerase, EC 5.1.3.1
   D-Ribulose5-phosphate ⇌ D-Xylulose5-phosphate  (cytosol_0)
   Genes: ACZ81_RS01925

6. Sedoheptulose 7 phosphate D glyceraldehyde 3 phosphate glycolaldehyde transferase, EC 2.2.1.1
   Glyceraldehyde3-phosphate + Sedoheptulose7-phosphate ⇌ ribose-5-phosphate + D-Xylulose5-phosphate  (cytosol_0)
   Genes: ACZ81_RS03935

7. D Xylulose 5 phosphate D glyceraldehyde 3 phosphate lyase adding phosphate acetyl phosphate forming, EC 4.1.2.22, 4.1.2.9
   Phosphate + D-Xylulose5-phosphate → Acetylphosphate + H2O + Glyceraldehyde3-phosphate  (cytosol_0)
   Genes: unknown gene

8. sedoheptulose 7 phosphate D glyceraldehyde 3 phosphate glyceronetransferase, EC 2.2.1.2
   Glyceraldehyde3-phosphate + Sedoheptulose7-phosphate ⇌ D-fructose-6-phosphate + D-Erythrose4-phosphate  (cytosol_0)
   Genes: ACZ81_RS15040

9. ATP:D-Gluconate 6-phosphotransferase, EC 2.7.1.12
   ATP + GLCN → ADP + H+ + 6-Phospho-D-gluconate  (cytosol_0)
   Genes: ACZ81_RS16640

Genes: ACZ81_RS14590, ACZ81_RS11745, ACZ81_RS01925, ACZ81_RS11750, ACZ81_RS15040, ACZ81_RS11705, ACZ81_RS03935, ACZ81_RS16640

Subsystem: Pentose phosphate pathway